Pathway: Glyoxylate and dicarboxylate metabolism - Alpha proteobacterium HIMB59
KEGG pathway apc00630
Organism: Alpha proteobacterium HIMB59 (Prokaryotes > Bacteria > Alphaproteobacteria > unclassified Pelagibacteraceae)
Genes are placed on KEGG's reference pathway by orthology. The organism may not use every step.
Class: Metabolism > Carbohydrate metabolism

## Glyoxylate cycle (module M00012, partly present)
Step 1: Acetyl-CoA + Oxaloacetate <=> Citrate. Citrate + CoA <=> Acetyl-CoA + H2O + Oxaloacetate (R00351, EC 2.3.3.1). Catalysed by citrate synthase: HIMB59_00012460.
Step 2: Citrate <=> cis-Aconitate. Citrate <=> cis-Aconitate + H2O (R01325, EC 4.2.1.3). Catalysed by aconitate hydratase A / 2-methylisocitrate dehydratase: HIMB59_00002620.
Step 3: cis-Aconitate <=> Isocitrate. Isocitrate <=> cis-Aconitate + H2O (R01900, EC 4.2.1.3). Catalysed by aconitate hydratase A / 2-methylisocitrate dehydratase: HIMB59_00002620.
Step 4: Isocitrate => Glyoxylate. Reaction R00479. No gene is listed for this step.
Step 5: Acetyl-CoA + Glyoxylate => (S)-Malate. Reaction R00472 or R00473 then R10612. No gene is listed for this step.
Step 6: (S)-Malate <=> Oxaloacetate. (S)-Malate + NAD+ <=> Oxaloacetate + NADH + H+ (R00342, EC 1.1.1.37). Catalysed by malate dehydrogenase: HIMB59_00002650.

## Further reactions
* Acetyl-CoA => Acetoacetyl-CoA. 2 Acetyl-CoA <=> CoA + Acetoacetyl-CoA (R00238, EC 2.3.1.9). Catalysed by acetyl-CoA C-acetyltransferase: HIMB59_00002740.
* Glyoxylate + L-Glutamate => 2-Oxoglutarate + Glycine. Glycine + 2-Oxoglutarate <=> Glyoxylate + L-Glutamate (R00372, EC 2.6.1.44). Catalysed by alanine-glyoxylate transaminase / serine-glyoxylate transaminase / serine-pyruvate transaminase: HIMB59_00013910.
* Glyoxylate => Glycine. L-Alanine + Glyoxylate <=> Pyruvate + Glycine (R00369, EC 2.6.1.44). Catalysed by alanine-glyoxylate transaminase / serine-glyoxylate transaminase / serine-pyruvate transaminase: HIMB59_00013910.
* Glycine => L-Serine. 5,10-Methylenetetrahydrofolate + Glycine + H2O <=> Tetrahydrofolate + L-Serine (R00945, EC 2.1.2.1). Catalysed by glycine hydroxymethyltransferase: HIMB59_00014110.
* L-Serine + Glyoxylate <=> Hydroxypyruvate + Glycine (R00588, EC 2.6.1.45). Catalysed by alanine-glyoxylate transaminase / serine-glyoxylate transaminase / serine-pyruvate transaminase: HIMB59_00013910.
* D-Glycerate => 3-Phospho-D-glycerate. ATP + D-Glycerate <=> ADP + 3-Phospho-D-glycerate (R01514, EC 2.7.1.31). Catalysed by D-glycerate 3-kinase: HIMB59_00001200.
* Glycine => Ammonia. Glycine + Tetrahydrofolate + NAD+ <=> 5,10-Methylenetetrahydrofolate + Ammonia + CO2 + NADH + H+ (R01221, EC 1.4.1.27). Catalysed by dihydrolipoyl dehydrogenase: HIMB59_00012260.
* Formate <=> CO2. Formate + NAD+ <=> H+ + CO2 + NADH (R00519, EC 1.17.1.9). Catalysed by formate dehydrogenase major subunit: HIMB59_00009930; formate dehydrogenase beta subunit: HIMB59_00009920.
* Formyl-CoA => Oxalyl-CoA + Formate. Formyl-CoA + Oxalate <=> Formate + Oxalyl-CoA (R07290, EC 2.8.3.16). Catalysed by formyl-CoA transferase: HIMB59_00013810.
* L-Glutamate => L-Glutamine. ATP + L-Glutamate + Ammonia <=> ADP + Orthophosphate + L-Glutamine (R00253, EC 6.3.1.2). Catalysed by glutamine synthetase: HIMB59_00000070, HIMB59_00008340, HIMB59_00010750, HIMB59_00012940, HIMB59_00013120, HIMB59_00013170, HIMB59_00013230.

## Other genes on the map
* HIMB59_00003410: acetyl-coenzyme
* HIMB59_00013390: folate-binding with glycine cleavage system aminomethyltransferase-like T-protein [K28979; EC 4.1.2.32]
